Organism: Shigella flexneri 5 str. 8401
Category: Metabolic
Propagated by homology from PW001893

Description:
PreQ0 or 7-cyano-7-carbaguanine is biosynthesized by degrading GTP. GTP first interacts with water through a GTP cyclohydrolase resulting in the release of a formate, a hydrogen ion and a 7,8-dihydroneopterin 3'-triphosphate. The latter compound then interacts with water through a 6-carboxy-5,6,7,8-tetrahydropterin synthase resulting in a acetaldehyde, triphosphate, 2 hydrogen ion and 6-carboxy-5,6,7,8-tetrahydropterin. The latter compound then reacts spontaneously with a hydrogen ion resulting in the release of a ammonium molecule and a 7-carboxy-7-deazaguanine. This compound then interacts with ATP and ammonium through 7-cyano-7-deazaguanine synthase resulting in the release of water, phosphate, ADP, hydrogen ion and a 7-cyano-7-carbaguanine. The degradation of 7-cyano-7-deazaguanine can lead to produce a preQ1 or a queuine by reacting with 3 hydrogen ions and 2 NADPH through a 7-cyano-7-deazaguanine reductase. PreQ1 then interacts with a guanine 34 in tRNA through a tRNA-guanine transglycosylase resulting in a release of a guanine and a 7-aminomethyl-7-deazaguanosine 34 in tRNA. This nucleic acid then interacts with SAM through a S-adenosylmethionine tRNA ribosyltransferase-isomerase resulting in a release of a hydrogen ion, L-methionine, adenine and an epoxyqueuosine

Pathway: PreQ0 Metabolism (PW481676)